Gut microbiome atlas model msp_1355: Pyrimidine metabolism
Organism: Ruminococcaceae bacterium UBA6353 (metagenomic species pangenome msp_1355)
32 reactions.
The model file names no subsystems; reactions are grouped by the subsystem or pathway that their identifiers have in BiGG, VMH, KEGG or MetaCyc, so a group may be only a fragment of its pathway.

reaction | equation | compartment | EC | gene rule | PMID
rxn00363: Cytidine-5'-monophosphate phosphohydrolase | H2O + CMP => Phosphate + H+ + Cytidine | cytosol | 3.1.3.5, 3.1.3.5 | - | -
rxn00365: ATP:cytidine 5'-phosphotransferase | ATP + Cytidine => ADP + CMP | cytosol | 2.7.1.48 | - | -
rxn00368: UTP:cytidine 5'-phosphotransferase | UTP + Cytidine => UDP + CMP | cytosol | 2.7.1.48 | - | -
rxn00369: GTP:cytidine 5'-phosphotransferase | GTP + Cytidine => GDP + CMP | cytosol | 2.7.1.48 | - | -
rxn00707: ITP:cytidine 5'-phosphotransferase | ITP + Cytidine => CMP + IDP | cytosol | 2.7.1.48 | - | -
rxn01510: dGTP:cytidine 5'-phosphotransferase | dGTP + Cytidine => CMP + dGDP | cytosol | 2.7.1.48 | - | -
rxn01648: Cytidine:orthophosphate alpha-D-ribosyltransferase | Phosphate + H+ + Cytidine <=> Cytosine + Ribose 1-phosphate | cytosol | 2.4.2.2 | - | -
rxn01366: Uridine:orthophosphate ribosyltransferase | Phosphate + H+ + Uridine <=> Uracil + Ribose 1-phosphate | cytosol | 2.4.2.2, 2.4.2.3 | - | -
rxn00711: UMP:pyrophosphate phosphoribosyltransferase | Uracil + PRPP => PPi + UMP | cytosol | 2.4.2.9 | - | -
rxn00119: ATP:nucleoside-phosphate phosphotransferase | ATP + UMP <=> ADP + UDP | cytosol | 2.7.4.4, 2.7.4.14, 2.7.4.22, 2.7.4.- | - | -
rxn00708: Uridine 5'-monophosphate phosphohydrolase | H2O + UMP => Phosphate + H+ + Uridine | cytosol | 3.1.3.5, 3.1.3.5 | - | -
rxn00709: ATP:uridine 5'-phosphotransferase | ATP + Uridine => ADP + UMP | cytosol | 2.7.1.48 | - | -
rxn00710: Orotidine-5'-phosphate carboxy-lyase | H+ + Orotidylic acid <=> CO2 + UMP | cytosol | 4.1.1.23 | - | -
rxn00712: UTP:uridine 5'-phosphotransferase | UTP + Uridine => UDP + UMP | cytosol | 2.7.1.48 | - | -
rxn00713: GTP:uridine 5'-phosphotransferase | GTP + Uridine => GDP + UMP | cytosol | 2.7.1.48 | - | -
rxn00715: ITP:uridine 5'-phosphotransferase | ITP + Uridine => IDP + UMP | cytosol | 2.7.1.48 | - | -
rxn01370: dGTP:uridine 5'-phosphotransferase | dGTP + Uridine => UMP + dGDP | cytosol | 2.7.1.48 | - | -
rxn01679: dUTP:uridine 5'-phosphotransferase | Uridine + dUTP => UMP + dUDP | cytosol | 2.7.1.48 | - | -
rxn01799: deoxyuridine:orthophosphate 2-deoxy-D-ribosyltransferase | Phosphate + H+ + Deoxyuridine <=> Uracil + deoxyribose-1-phosphate | cytosol | 2.4.2.1, 2.4.2.4, 2.4.2.23, 2.4.2.2 | - | -
rxn01146: Thymidine:orthophosphate deoxyribosyltransferase | Phosphate + H+ + Thymidine <=> Thymine + deoxyribose-1-phosphate | cytosol | 2.4.2.4 | - | -
rxn01706: dUTP:cytidine 5'-phosphotransferase | dUTP + Cytidine => CMP + dUDP | cytosol | 2.7.1.48 | - | -
rxn00364: ATP:CMP phosphotransferase | ATP + CMP <=> ADP + CDP | cytosol | 2.7.4.14 | - | -
rxn00410: UTP:ammonia ligase(ADP-forming) | ATP + NH3 + UTP <=> ADP + Phosphate + CTP + 2 H+ | cytosol | 6.3.4.2 | - | -
rxn00412: UTP:ammonia ligase(ADP-forming) | H2O + ATP + L-Glutamine + UTP => ADP + Phosphate + L-Glutamate + CTP + 2 H+ | cytosol | 6.3.4.2 | - | -
rxn00414: Carbon-dioxide:L-glutamine amido-ligase (ADP-forming, | H2O + 2 ATP + L-Glutamine + H2CO3 => 2 ADP + Phosphate + L-Glutamate + H+ + Carbamoylphosphate | cytosol | 6.3.5.5 | - | -
rxn01018: Carbamoyl-phosphate:L-aspartate carbamoyltransferase | L-Aspartate + Carbamoylphosphate => Phosphate + 2 H+ + N-Carbamoyl-L-aspartate | cytosol | 2.1.3.2 | - | -
rxn01513: ATP:dTMP phosphotransferase | ATP + dTMP <=> ADP + dTDP | cytosol | 2.7.4.12, 2.7.4.9 | - | -
rxn05236: Ribonucleotide reductase: UTP | UTP + trdrd => H2O + dUTP + trdox | cytosol | 1.17.4.2 | - | -
rxn01519: dUTP nucleotidohydrolase | H2O + dUTP => PPi + dUMP | cytosol | 3.6.1.19, 3.6.1.23 | - | -
rxn01521: 5'-nucleotidase (dUMP) | H2O + dUMP => Phosphate + H+ + Deoxyuridine | cytosol | 3.1.3.5, 3.1.3.5 | - | -
rxn01518: ATP:deoxyuridine 5'-phosphotransferase | ATP + Deoxyuridine => ADP + dUMP | cytosol | 2.7.1.21 | - | -
rxn05289: TRDR | NADP + trdrd => NADPH + H+ + trdox | cytosol | 1.6.4.5, 1.8.1.9 | - | -